Cardiolipin Biosynthesis CL(i-12:0/i-20:0/a-13:0/a-13:0) (SMP0053666, PW054574)

Organism: Homo sapiens
Category: Disease

Description:
Cardiolipin (CL) is an important component of the inner mitochondrial membrane where it constitutes about 20% of the total lipid composition. It is essential for the optimal function of numerous enzymes that are involved in mitochondrial energy metabolism. (Wikipedia) Cardiolipin biosynthesis occurs mainly in the mitochondria, but there also exists an alternative synthesis route for CDP-diacylglycerol that takes place in the endoplasmic reticulum. This second route may supplement this pathway. All membrane-localized enzymes are coloured dark green in the image. First, dihydroxyacetone phosphate (or glycerone phosphate) from glycolysis is used by the cytosolic enzyme glycerol-3-phosphate dehydrogenase [NAD(+)] to synthesize sn-glycerol 3-phosphate. Second, the mitochondrial outer membrane enzyme glycerol-3-phosphate acyltransferase esterifies an acyl-group to the sn-1 position of sn-glycerol 3-phosphate to form 1-acyl-sn-glycerol 3-phosphate (lysophosphatidic acid or LPA). Third, the enzyme 1-acyl-sn-glycerol-3-phosphate acyltransferase converts LPA into phosphatidic acid (PA or 1,2-diacyl-sn-glycerol 3-phosphate) by esterifying an acyl-group to the sn-2 position of the glycerol backbone. PA is then transferred to the inner mitochondrial membrane to continue cardiolipin synthesis. Fourth, magnesium-dependent phosphatidate cytidylyltransferase catalyzes the conversion of PA into CDP-diacylglycerol. Fifth, CDP-diacylglycerol--glycerol-3-phosphate 3-phosphatidyltransferase synthesizes phosphatidylglycerophosphate (PGP). Sixth, phosphatidylglycerophosphatase and protein-tyrosine phosphatase dephosphorylates PGP to form phosphatidylglycerol (PG). Last, cardiolipin synthase catalyzes the synthesis of cardiolipin by transferring a phosphatidyl group from a second CDP-diacylglycerol to PG. It requires a divalent metal cation cofactor. Newly synthesized cardiolipins undergo remodeling, a process carried out by the enzyme tafazzin. A mutated tafazzin gene disrupts this post-synthetic remodeling and causes Barth syndrome (BTHS), an X-linked human disease (PMID: 16973164). BTHS patients seem to lack acyl specificity and consequently, many potential cardiolipin species can exist (PMID: 16226238).

Reactions:
1. NADH + Dihydroxyacetone phosphate + Hydrogen Ion => NAD + Glycerol 3-phosphate; catalysed by Glycerol-3-phosphate dehydrogenase [NAD(+)], cytoplasmic (GPD1)
2. Isododecanoyl-CoA + Glycerol 3-phosphate => Coenzyme A + LPA(i-12:0/0:0); catalysed by Glycerol-3-phosphate acyltransferase 1, mitochondrial (GPAM)
3. LPA(i-12:0/0:0) + Isoeicosanoyl-CoA => Coenzyme A + PA(i-12:0/i-20:0); catalysed by 1-acyl-sn-glycerol-3-phosphate acyltransferase epsilon (AGPAT5)
4. Cytidine triphosphate + PA(i-12:0/i-20:0) => CDP-DG(i-12:0/i-20:0) + Pyrophosphate; catalysed by Phosphatidate cytidylyltransferase 2 (CDS2); EC 2.7.7.41
5. CDP-DG(i-12:0/i-20:0) + Glycerol 3-phosphate => Cytidine monophosphate + PGP(i-12:0/i-20:0); catalysed by CDP-diacylglycerol--glycerol-3-phosphate 3-phosphatidyltransferase, mitochondrial (PGS1); EC 2.7.8.5
6. Water + PGP(i-12:0/i-20:0) => Phosphate + PG(i-12:0/i-20:0); catalysed by Phosphatidylglycerophosphatase and protein-tyrosine phosphatase 1 (PTPMT1)
7. CDP-DG(a-13:0/a-13:0) + PG(i-12:0/i-20:0) => Cytidine monophosphate + CL(i-12:0/i-20:0/a-13:0/a-13:0); catalysed by Cardiolipin synthase (CRLS1)

Linked pathways:
Glycolysis via Dihydroxyacetone phosphate

Proteins:
Phosphatidate cytidylyltransferase 2 (CDS2, O95674); Cardiolipin synthase (CRLS1, Q9UJA2); CDP-diacylglycerol--glycerol-3-phosphate 3-phosphatidyltransferase, mitochondrial (PGS1, Q32NB8); Glycerol-3-phosphate acyltransferase 1, mitochondrial (GPAM, Q9HCL2); Glycerol-3-phosphate dehydrogenase [NAD(+)], cytoplasmic (GPD1, P21695); Phosphatidylglycerophosphatase and protein-tyrosine phosphatase 1 (PTPMT1, Q8WUK0); 1-acyl-sn-glycerol-3-phosphate acyltransferase epsilon (AGPAT5, Q9NUQ2)

Metabolites:
CDP-DG(a-13:0/a-13:0); CDP-DG(i-12:0/i-20:0); CL(i-12:0/i-20:0/a-13:0/a-13:0); Coenzyme A; Cytidine monophosphate; Cytidine triphosphate; Dihydroxyacetone phosphate; Glycerol 3-phosphate; Hydrogen Ion; Isododecanoyl-CoA; Isoeicosanoyl-CoA; LPA(i-12:0/0:0); NAD; NADH; PA(i-12:0/i-20:0); PG(i-12:0/i-20:0); PGP(i-12:0/i-20:0); Phosphate; Pyrophosphate; Water

References:
PMID 16678169, PMID 21173190, PMID 22409430, PMID 18238778, PMID 16460752, PMID 24549054, PMID 7772607, PMID 14702039, PMID 17974005